Biotin metabolism in Polaromonas sp. JS666
Subsystem of Polaromonas sp. JS666 (ModelSEED/ProjectNotebooks), a genome-scale metabolic model of Polaromonas sp. JS666. It holds 4 reactions and 9 genes.
The model file names no subsystems; reactions are grouped by the subsystem or pathway that their identifiers have in BiGG, VMH, KEGG or MetaCyc, so a group may be only a fragment of its pathway.

1. Biotin:CoA ligase (AMP-forming), EC 6.2.1.11, 6.3.4.10, 6.3.4.11
   PPi + Biotinyl-5-AMP -> H+ + ATP + BIOT  (cytosol)
   Genes: peg_478

2. 6-Carboxyhexanoyl-CoA:L-alanine C-carboxyhexanoyltransferase, EC 2.3.1.47
   H+ + L-Alanine + Pimeloyl-CoA -> CO2 + 8-Amino-7-oxononanoate + CoA  (cytosol)
   Genes: peg_4110 or peg_173 or peg_3034

3. S-Adenosyl-L-methionine:8-amino-7-oxononanoate aminotransferase, EC 2.6.1.62
   8-Amino-7-oxononanoate + S-Adenosyl-L-methionine <-> S-Adenosyl-4-methylthio-2-oxobutanoate + 7-8-Diaminononanoate  (cytosol)
   Genes: peg_4357 or peg_4423 or peg_3032 or peg_4928

4. 7,8-Diaminononanoate:carbon-dioxide cyclo-ligase, EC 6.3.3.3
   CO2 + 7-8-Diaminononanoate + ATP -> 3 H+ + Dethiobiotin + Phosphate + ADP  (cytosol)
   Genes: peg_3033